One subsystem of AGORA2 Escherichia coli 2780750, a genome-scale metabolic model of Escherichia coli 2780750, version 2.01: 23 reactions and 38 genes.

reaction | equation | compartment | EC | gene rule | PMID
Aminoacetone:Oxygen Oxidoreductase (Deaminating) (Flavin-Containing) | ammonioacetone + H2O + O2 => Hydrogen peroxide + methylglyoxal + Ammonium | cytosol | 1.4.3.21, 1.4.3.4, 1.4.3.6 | EC2780750_RS07120 | -
O3-acetyl-L-serine:pyrazole 1-(2-amino-2-carboxyethyl)transferase | O-Acetyl-L-serine + Pyrazole <=> Acetate + beta-Pyrazol-1-ylalanine + H+ | cytosol | - | WP_001457911.1 | -
aspartate kinase, irreversible | L-aspartate + ATP => 4-Phospho-L-aspartate + ADP | cytosol | - | 1116015.3.109.peg or 1116015.3.4263.peg or 1116015.3.4366.peg | -
aspartate-semialdehyde dehydrogenase | L-Aspartate 4-semialdehyde + NADP+ + phosphate <=> 4-Phospho-L-aspartate + H+ + NADPH | cytosol | 1.2.1.11 | 1116015.3.2520_2.peg or 1116015.3.3727_2.peg | -
choline dehydrogenase | Choline + NAD+ => betaine aldehyde + H+ + NADH | cytosol | 1.1.1.-, 1.1.1.1 | EC2780750_RS02065 or (EC2780750_RS10500 or WP_032244667.1 or EC2780750_RS02160 or WP_000737352.1 or EC2780750_RS23740 or EC2780750_RS19780 or EC2780750_RS07755) | -
betaine-aldehyde dehydrogenase | betaine aldehyde + H2O + NAD+ => glycine betaine + 2 H+ + NADH | cytosol | 1.2.1.8 | EC2780750_RS02070 | -
betaine-aldehyde dehydrogenase | betaine aldehyde + H2O + NADP+ => glycine betaine + 2 H+ + NADPH | cytosol | 1.2.1.8 | EC2780750_RS02070 | -
homoserine dehydrogenase (NADH) | L-homoserine + NAD+ <=> L-Aspartate 4-semialdehyde + H+ + NADH | cytosol | 1.1.1.3 | 1116015.3.109_1.peg or 1116015.3.4263_1.peg | -
homoserine dehydrogenase (NADPH) | L-homoserine + NADP+ <=> L-Aspartate 4-semialdehyde + H+ + NADPH | cytosol | 1.1.1.3 | 1116015.3.109.peg or 1116015.3.4263.peg | -
homoserine kinase | ATP + L-homoserine => ADP + H+ + O-phosphonato-L-homoserine(2-) | cytosol | 2.7.1.39 | 1116015.3.110_6.peg | -
Threonine Synthase | H2O + O-phosphonato-L-homoserine(2-) => phosphate + L-threonine | cytosol | 4.2.3.1 | 1116015.3.111.peg | -
Threonine aldolase | L-threonine => Acetaldehyde + Glycine | cytosol | - | 1116015.3.984.peg | -
glycine-cleavage complex | Glycine + H+ + Lipoylprotein => S-Aminomethyldihydrolipoylprotein + CO2 | cytosol | 1.4.4.2 | EC2780750_RS15825 | -
glycine cleavage complex | S-Aminomethyldihydrolipoylprotein + 5,6,7,8-Tetrahydrofolate => Dihydrolipolprotein + 5,10-Methylenetetrahydrofolate + Ammonium | cytosol | 2.1.2.10 | (EC2780750_RS15835 and EC2780750_RS15830) or (WP_001465507.1 or EC2780750_RS13700) | -
glycine-cleavage complex | Dihydrolipolprotein + NAD+ => H+ + Lipoylprotein + NADH | cytosol | 1.8.1.4 | EC2780750_RS01120 or (EC2780750_RS15825 and EC2780750_RS15830) or (unknown gene and EC2780750_RS15830 and unknown gene) | -
Glycine Hydroxymethyltransferase, Reversible | L-serine + 5,6,7,8-Tetrahydrofolate <=> Glycine + H2O + 5,10-Methylenetetrahydrofolate | cytosol | 2.1.2.1 | 1116015.3.2758.peg | -
glycine C-acetyltransferase | Acetyl-CoA + Glycine <=> L-2-amino-3-oxobutanoic acid + CoA | cytosol | 2.3.1.29 | 1116015.3.3229_5.peg or 1116015.3.3941_4.peg | -
L-threonine dehydrogenase | NAD+ + L-threonine => L-2-amino-3-oxobutanoic acid + H+ + NADH | cytosol | 1.1.1.103 | 1116015.3.3940.peg | -
L-Threonine Deaminase | L-threonine => 2-Oxobutanoate + Ammonium | cytosol | 4.3.1.19 | 1116015.3.3369_2.peg or 1116015.3.4092_3.peg | -
O-carbamoyl-L-serine ammonia-lyase (decarboxylating; pyruvate-forming) | H2O + H+ + O-Carbamoyl-L-serine <=> CO2 + 2 Ammonium + Pyruvate | cytosol | - | WP_000626410.1 | -
Phosphoserine Transaminase | 3-phosphonatooxypyruvate(3-) + L-glutamate => 2-Oxoglutarate + O-Phospho-L-serine | cytosol | 2.6.1.52 | 1116015.3.1023_2.peg | -
Phosphoserine Phosphatase (L-Serine) | H2O + O-Phospho-L-serine => phosphate + L-serine | cytosol | 3.1.3.3 | 1116015.3.92_4.peg | -
d_Serine deaminase | D-serine => Ammonium + Pyruvate | cytosol | 4.3.1.18 | WP_024170809.1 or EC2780750_RS13035 | -

Genes: EC2780750_RS07120, WP_001457911.1, 1116015.3.2520_2.peg, 1116015.3.3727_2.peg, 1116015.3.109.peg, 1116015.3.4263.peg, 1116015.3.4366.peg, EC2780750_RS02070, EC2780750_RS02065, EC2780750_RS10500, WP_032244667.1, EC2780750_RS02160, WP_000737352.1, EC2780750_RS23740, EC2780750_RS19780, EC2780750_RS07755, EC2780750_RS15825, EC2780750_RS15835, EC2780750_RS15830, WP_001465507.1, EC2780750_RS13700, EC2780750_RS01120, 1116015.3.2758.peg, 1116015.3.3229_5.peg, 1116015.3.3941_4.peg, 1116015.3.109_1.peg, 1116015.3.4263_1.peg, 1116015.3.110_6.peg, WP_000626410.1, 1116015.3.1023_2.peg, 1116015.3.92_4.peg, WP_024170809.1, EC2780750_RS13035, 1116015.3.984.peg, 1116015.3.3940.peg, 1116015.3.3369_2.peg, 1116015.3.4092_3.peg, 1116015.3.111.peg

Subsystem: Glycine, serine, alanine, and threonine metabolism